1328.20 (emmamglass/ProbioticsAndWomensHealth): Alanine, aspartate and glutamate metabolism
Organism: Streptococcus anginosus
11 reactions and 13 genes.
The model file names no subsystems; reactions are grouped by the subsystem or pathway that their identifiers have in BiGG, VMH, KEGG or MetaCyc, so a group may be only a fragment of its pathway.
Gene identifiers with a prefix, such as sang:SAIN_0845, appear to be sequence matches in KEGG and can belong to other species.

- H2O + NAD + L-Alanine <=> NADH + NH3 + Pyruvate + H+ in the cytosol. L-Alanine:NAD+ oxidoreductase (deaminating) (EC 1.4.1.1), encoded by sang:SAIN_0845.
- 2-Oxoglutarate + L-Alanine <=> Pyruvate + L-Glutamate in the cytosol. ALT (EC 2.6.1.2), encoded by sang:SAIN_1427.
- H2O + NADP + L-Glutamate <=> 2-Oxoglutarate + NADPH + NH3 + H+ in the cytosol. Glutamate Dehydrogenase 2 (EC 1.4.1.3, 1.4.1.4), encoded by sang:SAIN_1604 or str:Sterm_0793.
- NADP + 2 L-Glutamate <=> NADPH + 2-Oxoglutarate + L-Glutamine + H+ in the cytosol. GOGAT (EC 1.4.1.13), encoded by str:Sterm_0793.
- H2O + L-Glutamine => NH3 + L-Glutamate in the cytosol. GLUN (EC 3.5.1.2, 3.5.1.38, 6.3.5.4), encoded by sang:SAIN_0793 or sang:SAIN_0792 or haxi:HAALTHF_04080n.
- L-Glutamine + D-fructose-6-phosphate <=> D-Glucosamine phosphate + L-Glutamate in the cytosol. Glucosamine--Fructose-6-Phosphate Aminotransferase (Isomerizing) (EC 2.6.1.16), encoded by sans:DK43_09090 or pbj:VN24_15070.
- ATP + NH3 + L-Glutamate => ADP + Phosphate + L-Glutamine + H+ in the cytosol. Glutamate-Ammonia Ligase (EC 6.3.1.2), encoded by sang:SAIN_0191.
- L-Asparagine + 2-Oxo acid <=> 2-Oxosuccinamate + L-Amino acid in the cytosol. L-Asparagine:2-oxo-acid aminotransferase (EC 2.6.1.14), encoded by sang:SAIN_1004.
- H2O + L-Asparagine => NH3 + L-Aspartate in the cytosol. ASNN (EC 3.5.1.1, 3.5.1.38), encoded by sang:SAIN_1430 or lec:LGMK_02530.
- ATP + L-Aspartate + Citrulline => L-Argininosuccinate + PPi + AMP + 2 H+ in the cytosol. L-Citrulline:L-aspartate ligase (AMP-forming) (EC 6.3.4.5), no gene assigned.
- L-Argininosuccinate <=> L-Arginine + Fumarate in the cytosol. 2-(Nomega-L-Arginino)Succinate Arginine-Lyase (Fumarate-Forming) (EC 4.3.2.1), no gene assigned.

Genes: sang:SAIN_0793, sang:SAIN_0792, haxi:HAALTHF_04080n, sang:SAIN_1604, str:Sterm_0793, sans:DK43_09090, pbj:VN24_15070, sang:SAIN_0845, sang:SAIN_1004, sang:SAIN_1427, sang:SAIN_0191, sang:SAIN_1430, lec:LGMK_02530